new_model_v3 (LewisLabUCSD/celegans_reconciliation): Taurine and hypotaurine metabolism
Organism: an organism or community that the file does not name
7 reactions and 8 genes.

reaction | equation | compartment | EC | gene rule | PMID
3-Sulfino-L-alanine carboxy-lyase | H+ + 3-Sulfino-L-alanine → CO2 + Hypotaurine | cytosol | - | Y37D8A.23 | -
Hypotaurine oxidase | 2 H+ + O2 + 2 Hypotaurine → 2 Taurine | cytosol | - | unknown gene | -
(5-L-glutamyl)-peptide:taurine 5-glutamyltransferase | Taurine + Reduced glutathione ⇌ Cys-Gly + 5-L-Glutamyl-taurine | cytosol | - | C53D5.5 or H14N18.4 or T03D8.6 or T19H12.6 or Y7A9A.1 or Y97E10AR.2 | -
glutaurine demand | 5-L-Glutamyl-taurine → | cytosol | - | NA | -
sulfinic acid oxidation | H+ + Hydrogen peroxide + 3-Sulfino-L-alanine → H2O + L-Cysteate | cytosol | - | NA | -
3-Sulfo-L-alanine carboxy-lyase (taurine-forming) | H+ + L-Cysteate → CO2 + Taurine | cytosol | - | Y37D8A.23 | -
sulfinic acid oxidation | H+ + 3-Sulfino-L-alanine + Hydrogen peroxide → H2O + L-Cysteate | mitochondrion | - | NA | -